Galactose metabolism in an organism or community that the file does not name
Subsystem of AAA041L13_SEED_model (joshamilton/Hamilton_acI_2017), a genome-scale metabolic model of an organism or community that the file does not name. It holds 7 reactions and 4 genes.
The model file names no subsystems; reactions are grouped by the subsystem or pathway that their identifiers have in BiGG, VMH, KEGG or MetaCyc, so a group may be only a fragment of its pathway.

reaction | equation | compartment | EC | gene rule | PMID
rxn00214_c0: UDPglucose 4-epimerase | UDP-glucose <-> UDP-galactose | cytosol_0 | 5.1.3.2 | AAA041L13_CDS_1683 | -
rxn00355_c0: UTP:alpha-D-hexose-1-phosphate uridylyltransferase | D-Galactose 1-phosphate + UTP <-> UDP-galactose + PPi | cytosol_0 | 2.7.7.10 | AAA041L13_CDS_1684 | -
rxn03838_c0: rxn03838 | Manninotriose + H2O -> Melibiose + Galactose | cytosol_0 | 3.2.1.22 | AAA041L13_CDS_1685 | -
rxn00808_c0: ATP:D-galactose 1-phosphotransferase | ATP + Galactose <-> D-Galactose 1-phosphate + ADP | cytosol_0 | 2.7.1.6 | AAA041L13_CDS_1682 | -
rxn00817_c0: alpha-D-Glucoside glucohydrolase | H2O + Melibiose <-> D-Glucose + Galactose | cytosol_0 | 3.2.1.22 | AAA041L13_CDS_1685 | -
rxn02596_c0: a-galactosidase (stachyose) | H2O + Stachyose -> Melitose + Galactose | cytosol_0 | 3.2.1.22 | AAA041L13_CDS_1685 | -
rxn00818_c0: Raffinose galactohydrolase | H2O + Melitose -> Sucrose + Galactose | cytosol_0 | 3.2.1.22 | AAA041L13_CDS_1685 | -